Arginine and proline metabolism in an organism or community that the file does not name
Subsystem of P3_H5 (Mvgnu/glyclact), a genome-scale metabolic model of an organism or community that the file does not name. It holds 42 reactions and 47 genes.
The model file names no subsystems; reactions are grouped by the subsystem or pathway that their identifiers have in BiGG, VMH, KEGG or MetaCyc, so a group may be only a fragment of its pathway.

- N2-Acetyl-L-ornithine + H2O -> Acetate + Ornithine in the cytosol. Acetylornithine deacetylase (EC 3.5.1.14, 3.5.1.16), encoded by GLKHGKOO_02203 or GLKHGKOO_02358 or GLKHGKOO_03564.
- Carbamoyl phosphate + Ornithine <-> L-Citrulline + H+ + Phosphate in the cytosol. Ornithine carbamoyltransferase (EC 2.1.3.3), encoded by GLKHGKOO_02732 or GLKHGKOO_02741.
- L-Aspartate + ATP + L-Citrulline -> AMP + N(omega)-(L-Arginino)succinate + H+ + Diphosphate in the cytosol. Argininosuccinate synthase (EC 6.3.4.5), encoded by GLKHGKOO_00111 or GLKHGKOO_03561.
- N(omega)-(L-Arginino)succinate <-> L-Arginine + Fumarate in the cytosol. Argininosuccinate lyase (EC 4.3.2.1), encoded by GLKHGKOO_00111 or GLKHGKOO_03561.
- L-Arginine + H+ -> Agmatine + CO2 in the cytosol. Arginine decarboxylase (EC 4.1.1.19), encoded by GLKHGKOO_00385.
- Agmatine + H2O -> Putrescine + Urea in the cytosol. Agmatinase (EC 3.5.3.11), encoded by GLKHGKOO_00386.
- 2-Oxoglutarate + Putrescine -> 4-Aminobutanal + L-Glutamate in the cytosol. Putrescine Transaminase (EC 2.6.1.29, 2.6.1.82), encoded by GLKHGKOO_00197.
- 4-Aminobutanal + H2O + NAD+ -> 4-Aminobutanoate + 2 H+ + NADH in the cytosol. Aminobutyraldehyde dehydrogenase (EC 1.2.1.-, 1.2.1.19, 1.2.1.3), encoded by GLKHGKOO_01936 or GLKHGKOO_02695.
- 4-Aminobutanoate + 2-Oxoglutarate -> L-Glutamate + Succinic semialdehyde in the cytosol. 4-aminobutyrate transaminase (EC 2.6.1.19), encoded by GLKHGKOO_03119.
- Acetyl-CoA + L-Glutamate -> N-Acetyl-L-glutamate + CoA + H+ in the cytosol. N-acetylglutamate synthase (EC 2.3.1.1), encoded by GLKHGKOO_00478.
- N-Acetyl-L-glutamate + ATP -> N-Acetyl-L-glutamyl 5-phosphate + ADP in the cytosol. Acetylglutamate kinase (EC 2.7.2.8), encoded by GLKHGKOO_03562.
- N-Acetyl-L-glutamate 5-semialdehyde + NADP+ + Phosphate <-> N-Acetyl-L-glutamyl 5-phosphate + H+ + NADPH in the cytosol. N-acetyl-g-glutamyl-phosphate reductase (EC 1.2.1.38), encoded by GLKHGKOO_03563.
- N2-Acetyl-L-ornithine + 2-Oxoglutarate <-> N-Acetyl-L-glutamate 5-semialdehyde + L-Glutamate in the cytosol. Acetylornithine transaminase (EC 2.6.1.11), encoded by GLKHGKOO_00693 or GLKHGKOO_03198.
- N-Acetyl-L-glutamate 5-semialdehyde + H2O -> Acetate + L-Glutamate 5-semialdehyde in the cytosol. N-acetylornithine deacetylase, encoded by GLKHGKOO_02358 or GLKHGKOO_03564.
- L-Glutamate 5-semialdehyde -> 1-Pyrroline-5-carboxylate + H2O + H+ in the cytosol. L-glutamate 5-semialdehyde dehydratase (spontaneous), spontaneous (no gene).
- 1-Pyrroline-5-carboxylate + 2 H2O + NAD+ -> L-Glutamate + H+ + NADH in the cytosol. 1-pyrroline-5-carboxylate dehydrogenase (EC 1.2.1.88, 1.5.1.12), encoded by GLKHGKOO_00859.
- ATP + L-Glutamate -> ADP + L-Glutamate 5-phosphate in the cytosol. Glutamate 5-kinase (EC 2.7.2.11), encoded by GLKHGKOO_02062.
- L-Glutamate 5-phosphate + H+ + NADPH -> L-Glutamate 5-semialdehyde + NADP+ + Phosphate in the cytosol. Glutamate-5-semialdehyde dehydrogenase (EC 1.2.1.41), encoded by GLKHGKOO_02063.
- 2-keto-4-methylthiobutyrate + L-Glutamate -> 2-Oxoglutarate + L-Methionine in the cytosol. 2-keto-4-methylthiobutyrate transamination (EC 2.6.1.5, 2.6.1.57), encoded by GLKHGKOO_03801.
- 2-Oxoglutarate + N2-Succinyl-L-ornithine -> L-Glutamate + N2-Succinyl-L-glutamate 5-semialdehyde in the cytosol. Succinylornithine transaminase (EC 2.6.1.81), encoded by GLKHGKOO_00693 or GLKHGKOO_03198.
- H2O + NAD+ + N2-Succinyl-L-glutamate 5-semialdehyde -> 2 H+ + NADH + N2-Succinyl-L-glutamate in the cytosol. Succinylglutamic semialdehyde dehydrogenase (EC 1.2.1.71), encoded by GLKHGKOO_00691.
- H2O + N2-Succinyl-L-glutamate -> L-Glutamate + Succinate in the cytosol. Succinylglutamate desuccinylase (EC 3.5.1.96), encoded by GLKHGKOO_00689.
- 1-Pyrroline-5-carboxylate + 2 H+ + NADPH -> NADP+ + L-Proline in the cytosol. Pyrroline-5-carboxylate reductase (EC 1.5.1.2), encoded by GLKHGKOO_02134.
- FAD + L-Proline -> 1-Pyrroline-5-carboxylate + FADH2 + H+ in the cytosol. Proline dehydrogenase (EC 1.5.-.-, 1.5.99.8), encoded by GLKHGKOO_00859.
- L-Proline + Ubiquinone-8 -> 1-Pyrroline-5-carboxylate + H+ + Ubiquinol-8 in the cytosol. Proline dehydrogenase (q8), encoded by GLKHGKOO_00859.
- H2O + NAD+ + Succinic semialdehyde -> 2 H+ + NADH + Succinate in the cytosol. Succinate-semialdehyde dehydrogenase (NAD) (EC 1.2.1.16, 1.2.1.24), encoded by GLKHGKOO_00037 or GLKHGKOO_01809 or GLKHGKOO_02683.
- H2O + NADP+ + Succinic semialdehyde -> 2 H+ + NADPH + Succinate in the cytosol. Succinate-semialdehyde dehydrogenase (NADP) (EC 1.2.1.16, 1.2.1.79), encoded by GLKHGKOO_00037 or GLKHGKOO_01809 or GLKHGKOO_02683 or GLKHGKOO_02695.
- S-Adenosylmethioninamine + Putrescine -> 5-Methylthioadenosine + H+ + Spermidine in the cytosol. Spermidine synthase (EC 2.5.1.16), encoded by GLKHGKOO_02509.
- 5-Methylthioadenosine + H2O -> 5-Methylthio-D-ribose + Adenine in the cytosol. Methylthioadenosine nucleosidase (EC 3.2.2.16, 3.2.2.9), encoded by GLKHGKOO_02479.
- 5-Methylthio-D-ribose + ATP -> 5-Methylthio-5-deoxy-D-ribose 1-phosphate + ADP + H+ in the cytosol. 5-methylthioribose kinase (EC 2.7.1.100), encoded by GLKHGKOO_02370.
- 5-Methylthio-5-deoxy-D-ribose 1-phosphate <-> 5-Methylthio-5-deoxy-D-ribulose 1-phosphate in the cytosol. 5-methylthioribose-1-phosphate isomerase (EC 5.3.1.23), encoded by GLKHGKOO_02371.
- 5-Methylthio-5-deoxy-D-ribulose 1-phosphate -> 2,3-diketo-5-methylthio-1-phosphopentane + H2O in the cytosol. 5-Methylthio-5-deoxy-D-ribulose 1-phosphate dehydratase (EC 4.2.1.109), encoded by GLKHGKOO_02373 or GLKHGKOO_02374.
- 2,3-diketo-5-methylthio-1-phosphopentane + 3 H2O + 2 NAD+ -> 2-keto-4-methylthiobutyrate + Formate + 4 H+ + 2 NADH + Phosphate in the cytosol. 2,3-diketo-5-methylthio-1-phosphopentane degradation reaction, no gene assigned.
- ATP + Reduced glutathione + Spermidine -> ADP + Glutathionylspermidine + H+ + Phosphate in the cytosol. Glutathionylspermidine synthetase (EC 6.3.1.8, 6.3.1.9), encoded by GLKHGKOO_00310.
- Glutathionylspermidine + H2O -> Reduced glutathione + Spermidine in the cytosol. Glutathionylspermidine amidase (EC 3.5.1.-, 3.5.1.78), encoded by GLKHGKOO_00310.
- L-Arginine + Succinyl-CoA -> CoA + H+ + N2-Succinyl-L-arginine in the cytosol. Arginine succinyltransferase (EC 2.3.1.109), encoded by GLKHGKOO_00692.
- 2 H2O + 2 H+ + N2-Succinyl-L-arginine -> CO2 + 2 Ammonium + N2-Succinyl-L-ornithine in the cytosol. Succinylarginine dihydrolase (EC 3.5.3.23), encoded by GLKHGKOO_00690.
- H+ + Ornithine -> CO2 + Putrescine in the cytosol. Ornithine Decarboxylase (EC 4.1.1.17), encoded by GLKHGKOO_00352 or GLKHGKOO_03942.
- S-Adenosyl-L-methionine + H+ -> S-Adenosylmethioninamine + CO2 in the cytosol. Adenosylmethionine decarboxylase (EC 4.1.1.50), encoded by GLKHGKOO_02510.
- H2O + L-Prolinylglycine -> Glycine + L-Proline in the cytosol. Aminopeptidase (pro-gly), encoded by GLKHGKOO_00067 or GLKHGKOO_00915 or GLKHGKOO_02057 or GLKHGKOO_03470 or GLKHGKOO_03503.
- L-Arginine + H+ -> Agmatine + CO2 in the periplasm. Arginine decarboxylase (EC 4.1.1.19), encoded by GLKHGKOO_00385.
- 2 ATP + L-Glutamine + H2O + Bicarbonate -> 2 ADP + Carbamoyl phosphate + L-Glutamate + 2 H+ + Phosphate in the cytosol. Carbamoyl-phosphate synthase (glutamine-hydrolysing) (EC 6.3.5.5), encoded by GLKHGKOO_02593 or GLKHGKOO_02594 or (GLKHGKOO_02593 and GLKHGKOO_02594).